Degradation of aromatic compounds - Primulina huaijiensis
KEGG pathway phua01220
Organism: Primulina huaijiensis (Eukaryotes > Plants > Eudicots > African violet family)
The steps and any description are KEGG's general ones. This genome's genes are matched to them by orthology.
Only part of this genome's gene assignments is listed here.
Class: Pathway map

Reactions
  trans-Cinnamate => 4-Coumarate. trans-Cinnamate + [Reduced NADPH---hemoprotein reductase] + Oxygen <=> 4-Coumarate + [Oxidized NADPH---hemoprotein reductase] + H2O (R02253, EC 1.14.14.91). Catalysed by trans-cinnamate 4-monooxygenase: 140957506, 140959554, 140973015.
  6-Hydroxyhexanoic acid => Adipate semialdehyde. 6-Hydroxyhexanoic acid + NADP+ <=> Adipate semialdehyde + NADPH + H+ (R05231, EC 1.1.1.2). Catalysed by alcohol dehydrogenase (NADP+): 140969060.
  1-Hydroxymethylnaphthalene => 1-Naphthaldehyde. 1-Hydroxymethylnaphthalene + NAD+ <=> 1-Naphthaldehyde + NADH + H+ (R06917, EC 1.1.1.1). Catalysed by S-(hydroxymethyl)glutathione dehydrogenase / alcohol dehydrogenase: 140968313, 140980701, 140989940.
  (2-Naphthyl)methanol => 2-Naphthaldehyde. (2-Naphthyl)methanol + NAD+ <=> 2-Naphthaldehyde + NADH + H+ (R06927, EC 1.1.1.1). Catalysed by S-(hydroxymethyl)glutathione dehydrogenase / alcohol dehydrogenase: 140968313, 140980701, 140989940.
  Cinnamoyl-CoA => p-Coumaroyl-CoA. Cinnamoyl-CoA + [Reduced NADPH---hemoprotein reductase] + Oxygen <=> p-Coumaroyl-CoA + [Oxidized NADPH---hemoprotein reductase] + H2O (R08815, EC 1.14.14.91). Catalysed by trans-cinnamate 4-monooxygenase: 140957506, 140959554, 140973015.
